A KEGG organism pathway
Organism: Kosakonia sp. MUSA4 (Prokaryotes > Bacteria > Enterobacteria > Kosakonia) (part 1 of 2)
The steps and any description are KEGG's general ones. This genome's genes are matched to them by orthology.

## Reaction sequence 1
1. beta-D-Glucose 6-phosphate <=> D-Glucono-1,5-lactone 6-phosphate. beta-D-Glucose 6-phosphate + NADP+ <=> D-Glucono-1,5-lactone 6-phosphate + NADPH + H+ (R02736, EC 1.1.1.363, 1.1.1.49). Catalysed by glucose-6-phosphate 1-dehydrogenase: zwf (C0557_14835). Alternatively: beta-D-Glucose 6-phosphate + NAD+ <=> D-Glucono-1,5-lactone 6-phosphate + NADH + H+ (R10907, EC 1.1.1.363). Catalysed by glucose-6-phosphate 1-dehydrogenase: zwf.
2. D-Glucono-1,5-lactone 6-phosphate <=> 6-Phospho-D-gluconate. D-Glucono-1,5-lactone 6-phosphate + H2O <=> 6-Phospho-D-gluconate (R02035, EC 3.1.1.31). Catalysed by 6-phosphogluconolactonase: C0557_01490, C0557_07325.
3. 6-Phospho-D-gluconate <=> D-Ribulose 5-phosphate. 6-Phospho-D-gluconate + NADP+ <=> D-Ribulose 5-phosphate + CO2 + NADPH + H+ (R01528, EC 1.1.1.44). Catalysed by 6-phosphogluconate dehydrogenase: C0557_16375. Alternatively: 6-Phospho-D-gluconate + NAD+ <=> D-Ribulose 5-phosphate + CO2 + NADH + H+ (R10221, EC 1.1.1.343). Catalysed by 6-phosphogluconate dehydrogenase: C0557_16375.
4. D-Ribulose 5-phosphate <=> D-Xylulose 5-phosphate (R01529, EC 5.1.3.1). Catalysed by ribulose-phosphate 3-epimerase: C0557_24335.
5. From the product of step 3: D-Ribulose 5-phosphate <=> D-Ribose 5-phosphate. D-Ribose 5-phosphate <=> D-Ribulose 5-phosphate (R01056, EC 5.3.1.6). Catalysed by ribose 5-phosphate isomerase A: C0557_21590; ribose 5-phosphate isomerase B: rpiB (C0557_00640), rpiB (C0557_09400).
6. D-Ribose 5-phosphate + D-Xylulose 5-phosphate <=> Sedoheptulose 7-phosphate + D-Glyceraldehyde 3-phosphate. Sedoheptulose 7-phosphate + D-Glyceraldehyde 3-phosphate <=> D-Ribose 5-phosphate + D-Xylulose 5-phosphate (R01641, EC 2.2.1.1). Catalysed by transketolase: C0557_06310, C0557_06315, C0557_09415, C0557_17420, C0557_17425, tkt (C0557_18370), C0557_21635.
7. Sedoheptulose 7-phosphate + D-Glyceraldehyde 3-phosphate <=> D-Erythrose 4-phosphate + D-Fructose 6-phosphate (R08575, EC 2.2.1.2). Catalysed by transaldolase: tal (C0557_02750), tal (C0557_09405), tal (C0557_18365).
8. D-Erythrose 4-phosphate + D-Xylulose 5-phosphate <=> D-Fructose 6-phosphate + D-Glyceraldehyde 3-phosphate. D-Fructose 6-phosphate + D-Glyceraldehyde 3-phosphate <=> D-Erythrose 4-phosphate + D-Xylulose 5-phosphate (R01067, EC 2.2.1.1). Catalysed by transketolase: C0557_06310, C0557_06315, C0557_09415, C0557_17420, C0557_17425, tkt, C0557_21635.
9. D-Fructose 6-phosphate <=> alpha-D-Glucose 6-phosphate. alpha-D-Glucose 6-phosphate <=> D-Fructose 6-phosphate (R13199, EC 5.3.1.9). Catalysed by glucose-6-phosphate isomerase: C0557_00095.
10. alpha-D-Glucose 6-phosphate <=> beta-D-Glucose 6-phosphate (R02739, EC 5.1.3.15, 5.3.1.9). Catalysed by glucose-6-phosphate 1-epimerase: C0557_09730; glucose-6-phosphate isomerase: C0557_00095.

## Reaction sequence 2
1. D-Galacturonate <=> D-Tagaturonate (R01983, EC 5.3.1.12). Catalysed by glucuronate isomerase: C0557_23135.
2. D-Tagaturonate <=> D-Altronate. D-Altronate + NAD+ <=> D-Tagaturonate + NADH + H+ (R02555, EC 1.1.1.58). Catalysed by tagaturonate reductase: C0557_11455.
3. D-Altronate <=> 2-Dehydro-3-deoxy-D-gluconate. D-Altronate <=> 2-Dehydro-3-deoxy-D-gluconate + H2O (R01540, EC 4.2.1.7). Catalysed by altronate hydrolase: C0557_23130.
4. 2-Dehydro-3-deoxy-D-gluconate <=> 2-Dehydro-3-deoxy-6-phospho-D-gluconate. ATP + 2-Dehydro-3-deoxy-D-gluconate <=> ADP + 2-Dehydro-3-deoxy-6-phospho-D-gluconate (R01541, EC 2.7.1.45). Catalysed by 2-dehydro-3-deoxygluconokinase: C0557_25140, C0557_25325.
5. 2-Dehydro-3-deoxy-6-phospho-D-gluconate <=> Pyruvate + D-Glyceraldehyde 3-phosphate. 2-Dehydro-3-deoxy-6-phospho-D-gluconate <=> D-Glyceraldehyde 3-phosphate + Pyruvate (R05605, EC 4.1.2.14). Catalysed by 2-dehydro-3-deoxyphosphogluconate aldolase / (4S)-4-hydroxy-2-oxoglutarate aldolase: C0557_14825.

## Reaction sequence 3
1. Sulfate <=> Adenylyl sulfate. ATP + Sulfate <=> Diphosphate + Adenylyl sulfate (R00529, EC 2.7.7.4). Catalysed by sulfate adenylyltransferase subunit 1: C0557_20805; sulfate adenylyltransferase subunit 2: C0557_20810.
2. Adenylyl sulfate <=> 3'-Phosphoadenylyl sulfate. ATP + Adenylyl sulfate <=> ADP + 3'-Phosphoadenylyl sulfate (R00509, EC 2.7.1.25). Catalysed by adenylylsulfate kinase: cysC (C0557_20800).
3. 3'-Phosphoadenylyl sulfate <=> Sulfite. Thioredoxin + 3'-Phosphoadenylyl sulfate <=> Thioredoxin disulfide + Sulfite + Adenosine 3',5'-bisphosphate (R02021, EC 1.8.4.8). Catalysed by phosphoadenosine phosphosulfate reductase: C0557_03845.
4. Sulfite <=> Hydrogen sulfide. Hydrogen sulfide + 3 NADP+ + 3 H2O <=> Sulfite + 3 NADPH + 3 H+ (R00858, EC 1.8.1.2). Catalysed by sulfite reductase (NADPH) flavoprotein alpha-component: cysJ (C0557_03835), C0557_20275; sulfite reductase (NADPH) hemoprotein beta-component: C0557_03840.

## Reaction sequence 4
1. Nitrate <=> Nitrite. Nitrite + Acceptor + H2O <=> Nitrate + Reduced acceptor (R00798, EC 1.7.99.-). Catalysed by nitrate reductase / nitrite oxidoreductase, alpha subunit: C0557_13375; nitrate reductase / nitrite oxidoreductase, beta subunit: narH (C0557_13370); nitrate reductase gamma subunit: narI (C0557_13360). Alternatively: Nitrate + Hydroquinone <=> Nitrite + Quinone + H2O (R09497, EC 1.7.5.1). Catalysed by nitrate reductase / nitrite oxidoreductase, alpha subunit: C0557_13375; nitrate reductase / nitrite oxidoreductase, beta subunit: narH; nitrate reductase gamma subunit: narI.
2. Nitrite <=> Ammonia. Ammonia + 3 NAD+ + 2 H2O <=> Nitrite + 3 NADH + 3 H+ (R00787, EC 1.7.1.15, 1.7.1.4). Catalysed by nitrite reductase [NAD(P)H]: nirD (C0557_20280); nitrite reductase (NADH) large subunit: C0557_24310; nitrite reductase (NADH) small subunit: nirD (C0557_24315).

## Reaction sequence 5
1. Acetyl-CoA <=> Acetyl phosphate. Acetyl-CoA + Orthophosphate <=> CoA + Acetyl phosphate (R00230, EC 2.3.1.8). Catalysed by phosphate acetyltransferase: C0557_17415.
2. Acetyl phosphate <=> Acetate. ATP + Acetate <=> ADP + Acetyl phosphate (R00315, EC 2.7.2.1). Catalysed by acetate kinase: C0557_17410.

## Reaction sequence 6
1. Phosphoenolpyruvate + CO2 <=> Oxaloacetate. Orthophosphate + Oxaloacetate <=> H2O + Phosphoenolpyruvate + CO2 (R00345, EC 4.1.1.31). Catalysed by phosphoenolpyruvate carboxylase: C0557_27025.
2. Oxaloacetate <=> (S)-Malate. (S)-Malate + NAD+ <=> Oxaloacetate + NADH + H+ (R00342, EC 1.1.1.37). Catalysed by malate dehydrogenase: C0557_23670.

## Reaction sequence 7 (genes listed for only part of it)
1. Acetyl-CoA <=> Pyruvate. 2 Reduced ferredoxin + Acetyl-CoA + CO2 + 2 H+ <=> 2 Oxidized ferredoxin + Pyruvate + CoA (R01196, EC 1.2.7.1). Catalysed by pyruvate-ferredoxin/flavodoxin oxidoreductase: nifJ (C0557_11600), nifJ (C0557_12885). Alternatively: Pyruvate + CoA + Oxidized flavodoxin <=> Acetyl-CoA + CO2 + Reduced flavodoxin (R10866, EC 1.2.8.1). Catalysed by pyruvate-ferredoxin/flavodoxin oxidoreductase: nifJ.
2. Pyruvate <=> Phosphoenolpyruvate. ATP + Pyruvate + H2O <=> AMP + Phosphoenolpyruvate + Orthophosphate (R00199, EC 2.7.9.2). Catalysed by pyruvate, water dikinase: C0557_10040, C0557_24645.
3. Phosphoenolpyruvate <=> Oxaloacetate. Reaction R00345 (C0557_27025), as in step 1 of reaction sequence 6.
4. Oxaloacetate <=> (S)-Malate. Reaction R00342 (C0557_23670), as in step 2 of reaction sequence 6.
5. (S)-Malate <=> Fumarate. (S)-Malate <=> Fumarate + H2O (R01082, EC 4.2.1.2). Catalysed by fumarate hydratase D: C0557_09935; fumarate hydratase, class I: C0557_10750, C0557_14265; fumarate hydratase, class II: fumC (C0557_10755).
6. Fumarate <=> Succinate. Quinone + Succinate <=> Hydroquinone + Fumarate (R02164, EC 1.3.5.1). Catalysed by succinate dehydrogenase flavoprotein subunit: C0557_07110; succinate dehydrogenase iron-sulfur subunit: sdhB (C0557_07115); succinate dehydrogenase cytochrome b subunit: sdhC (C0557_07100); succinate dehydrogenase membrane anchor subunit: sdhD (C0557_07105); succinate dehydrogenase flavoprotein subunit: C0557_01040; succinate dehydrogenase iron-sulfur subunit: C0557_01035; succinate dehydrogenase subunit C: C0557_01030; succinate dehydrogenase subunit D: C0557_01025. Alternatively: Succinate + NAD+ <=> Fumarate + NADH + H+ (R00402, EC 1.3.1.6). Catalysed by fumarate reductase (NADH): C0557_14250.
7. Succinate <=> Succinyl-CoA. ATP + Succinate + CoA <=> ADP + Orthophosphate + Succinyl-CoA (R00405, EC 6.2.1.5). Catalysed by succinyl-CoA synthetase alpha subunit: C0557_07135; succinyl-CoA synthetase beta subunit: C0557_07130.
8. Succinyl-CoA <=> 2-Oxoglutarate. Reaction R01197. No gene is listed for this step.
9. 2-Oxoglutarate <=> Isocitrate. Isocitrate + NADP+ <=> 2-Oxoglutarate + CO2 + NADPH + H+ (R00267, EC 1.1.1.42). Catalysed by isocitrate dehydrogenase: C0557_09505, C0557_09525.
10. Isocitrate <=> cis-Aconitate. Isocitrate <=> cis-Aconitate + H2O (R01900, EC 4.2.1.3). Catalysed by aconitate hydratase 2 / 2-methylisocitrate dehydratase: acnB (C0557_03255); aconitate hydratase A / 2-methylisocitrate dehydratase: acnA (C0557_13110).
11. cis-Aconitate <=> Citrate. Citrate <=> cis-Aconitate + H2O (R01325, EC 4.2.1.3). Catalysed by aconitate hydratase 2 / 2-methylisocitrate dehydratase: acnB; aconitate hydratase A / 2-methylisocitrate dehydratase: acnA.
12. Citrate <=> (3S)-Citryl-CoA. Reaction R01322. No gene is listed for this step.
13. (3S)-Citryl-CoA <=> Oxaloacetate + Acetyl-CoA. Reaction R00354. No gene is listed for this step.

## Reaction sequence 8 (genes listed for only part of it)
1. CO2 + D-Ribulose 1,5-bisphosphate <=> 3-Phospho-D-glycerate. Reaction R00024. No gene is listed for this step.
2. 3-Phospho-D-glycerate <=> 3-Phospho-D-glyceroyl phosphate. ATP + 3-Phospho-D-glycerate <=> ADP + 3-Phospho-D-glyceroyl phosphate (R01512, EC 2.7.2.3). Catalysed by phosphoglycerate kinase: C0557_21620.
3. 3-Phospho-D-glyceroyl phosphate <=> D-Glyceraldehyde 3-phosphate. D-Glyceraldehyde 3-phosphate + Orthophosphate + NAD+ <=> 3-Phospho-D-glyceroyl phosphate + NADH + H+ (R01061, EC 1.2.1.12). Catalysed by glyceraldehyde 3-phosphate dehydrogenase (phosphorylating): C0557_09735, gap (C0557_12775), gap (C0557_14140).
4. D-Glyceraldehyde 3-phosphate <=> Glycerone phosphate (R01015, EC 5.3.1.1). Catalysed by triosephosphate isomerase (TIM): C0557_26910.
5. D-Glyceraldehyde 3-phosphate + Glycerone phosphate <=> D-Fructose 1,6-bisphosphate. D-Fructose 1,6-bisphosphate <=> Glycerone phosphate + D-Glyceraldehyde 3-phosphate (R01068, EC 4.1.2.13). Catalysed by fructose-bisphosphate aldolase, class II: C0557_00580, C0557_19965, C0557_19970, C0557_21615; fructose-bisphosphate aldolase, class I: C0557_16685.
6. D-Fructose 1,6-bisphosphate <=> D-Fructose 6-phosphate. D-Fructose 1,6-bisphosphate + H2O <=> D-Fructose 6-phosphate + Orthophosphate (R00762, EC 3.1.3.11). Catalysed by fructose-1,6-bisphosphatase II: glpX (C0557_26930); fructose-1,6-bisphosphatase I: C0557_01385.
7. D-Fructose 6-phosphate + D-Glyceraldehyde 3-phosphate <=> D-Erythrose 4-phosphate + D-Xylulose 5-phosphate. Reaction R01067 (C0557_06310, C0557_06315, C0557_09415, C0557_17420, C0557_17425, tkt, C0557_21635), as in step 8 of reaction sequence 1.
8. D-Erythrose 4-phosphate + Glycerone phosphate <=> Sedoheptulose 1,7-bisphosphate. Sedoheptulose 1,7-bisphosphate <=> Glycerone phosphate + D-Erythrose 4-phosphate (R01829, EC 4.1.2.13). Catalysed by fructose-bisphosphate aldolase, class II: C0557_00580, C0557_19965, C0557_19970, C0557_21615; fructose-bisphosphate aldolase, class I: C0557_16685.
9. From the product of step 7: D-Erythrose 4-phosphate + D-Fructose 6-phosphate <=> Sedoheptulose 7-phosphate + D-Glyceraldehyde 3-phosphate. Reaction R08575 (tal), as in step 7 of reaction sequence 1.
10. From the product of step 8: Sedoheptulose 1,7-bisphosphate <=> Sedoheptulose 7-phosphate. Reaction R01845. No gene is listed for this step.
11. Sedoheptulose 7-phosphate + D-Glyceraldehyde 3-phosphate <=> D-Ribose 5-phosphate + D-Xylulose 5-phosphate. Reaction R01641 (C0557_06310, C0557_06315, C0557_09415, C0557_17420, C0557_17425, tkt, C0557_21635), as in step 6 of reaction sequence 1.
12. D-Ribose 5-phosphate <=> D-Ribulose 5-phosphate. Reaction R01056 (C0557_21590, rpiB), as in step 5 of reaction sequence 1.
13. From the product of step 11: D-Xylulose 5-phosphate <=> D-Ribulose 5-phosphate. Reaction R01529 (C0557_24335), as in step 4 of reaction sequence 1.
14. D-Ribulose 5-phosphate <=> D-Ribulose 1,5-bisphosphate. ATP + D-Ribulose 5-phosphate <=> ADP + D-Ribulose 1,5-bisphosphate (R01523, EC 2.7.1.19). Catalysed by phosphoribulokinase: C0557_24255.

## Reaction sequence 9 (genes listed for only part of it)
1. Glycine <=> L-Serine. 5,10-Methylenetetrahydrofolate + Glycine + H2O <=> Tetrahydrofolate + L-Serine (R00945, EC 2.1.2.1). Catalysed by glycine hydroxymethyltransferase: C0557_18820.
2. L-Serine <=> Hydroxypyruvate. Reaction R00588. No gene is listed for this step.
3. Hydroxypyruvate <=> D-Glycerate. D-Glycerate + NAD+ <=> Hydroxypyruvate + NADH + H+ (R01388, EC 1.1.1.29, 1.1.1.81). Catalysed by glycerate dehydrogenase: C0557_04725; glyoxylate/hydroxypyruvate/2-ketogluconate reductase: C0557_25335; glyoxylate/hydroxypyruvate reductase: C0557_08960, C0557_13725.
4. D-Glycerate <=> 2-Phospho-D-glycerate. D-Glycerate + ATP <=> 2-Phospho-D-glycerate + ADP (R08572, EC 2.7.1.165). Catalysed by glycerate 2-kinase: C0557_03785, C0557_23215.
5. 2-Phospho-D-glycerate <=> Phosphoenolpyruvate. 2-Phospho-D-glycerate <=> Phosphoenolpyruvate + H2O (R00658, EC 4.2.1.11). Catalysed by enolase 1/2/3: C0557_03815, C0557_11390.
6. Phosphoenolpyruvate <=> Oxaloacetate. Reaction R00345 (C0557_27025), as in step 1 of reaction sequence 6.
7. Oxaloacetate <=> (S)-Malate. Reaction R00342 (C0557_23670), as in step 2 of reaction sequence 6.
8. (S)-Malate <=> L-Malyl-CoA. Reaction R01256. No gene is listed for this step.
9. L-Malyl-CoA <=> Glyoxylate. Reaction R00473. No gene is listed for this step.
10. Glyoxylate <=> Glycine. Reaction R00588. No gene is listed for this step.

## Reaction sequence 10 (genes listed for only part of it)
1. Oxaloacetate + Propanoyl-CoA <=> 2-Methylcitrate. 2-Methylcitrate + CoA <=> Propanoyl-CoA + Oxaloacetate + H2O (R00931, EC 2.3.3.5). Catalysed by 2-methylcitrate synthase: C0557_04470.
2. 2-Methylcitrate <=> 2-Methyl-trans-aconitate. Reaction R11263. No gene is listed for this step.
3. 2-Methyl-trans-aconitate <=> (Z)-But-2-ene-1,2,3-tricarboxylate. Reaction R11264. No gene is listed for this step.
4. (Z)-But-2-ene-1,2,3-tricarboxylate <=> (2S,3R)-3-Hydroxybutane-1,2,3-tricarboxylate. (2S,3R)-3-Hydroxybutane-1,2,3-tricarboxylate <=> (Z)-But-2-ene-1,2,3-tricarboxylate + H2O (R04425, EC 4.2.1.99). Catalysed by aconitate hydratase 2 / 2-methylisocitrate dehydratase: acnB; aconitate hydratase A / 2-methylisocitrate dehydratase: acnA.
5. (2S,3R)-3-Hydroxybutane-1,2,3-tricarboxylate <=> Succinate. (2S,3R)-3-Hydroxybutane-1,2,3-tricarboxylate <=> Pyruvate + Succinate (R00409, EC 4.1.3.30). Catalysed by isocitrate/methylisocitrate lyase: C0557_00025.
6. Succinate <=> Fumarate. Reaction R02164 (C0557_07110, sdhB, sdhC, sdhD, C0557_01040, C0557_01035, C0557_01030, C0557_01025), as in step 6 of reaction sequence 7.
7. Fumarate <=> (S)-Malate. Reaction R01082 (C0557_09935, C0557_10750, C0557_14265, fumC), as in step 5 of reaction sequence 7.
8. (S)-Malate <=> Oxaloacetate. Reaction R00342 (C0557_23670), as in step 2 of reaction sequence 6. Alternatively: (S)-Malate + Quinone <=> Oxaloacetate + Hydroquinone (R00361, EC 1.1.5.4). Catalysed by malate dehydrogenase (quinone): mqo (C0557_14225), mqo (C0557_17125).

## Reaction sequence 11 (genes listed for only part of it)
1. Ascorbate <=> L-Ascorbate 6-phosphate. Protein N(pi)-phospho-L-histidine + Ascorbate <=> Protein histidine + L-Ascorbate 6-phosphate (R07671, EC 2.7.1.194). Catalysed by ascorbate PTS system EIIA or EIIAB component: C0557_17440; ascorbate PTS system EIIB component: C0557_17435; ascorbate PTS system EIIC component: C0557_17430.
2. L-Ascorbate 6-phosphate <=> 3-Dehydro-L-gulonate 6-phosphate. Reaction R07677. No gene is listed for this step.
3. 3-Dehydro-L-gulonate 6-phosphate <=> L-Xylulose 5-phosphate. 3-Dehydro-L-gulonate 6-phosphate + H+ <=> L-Xylulose 5-phosphate + CO2 (R07125, EC 4.1.1.85). Catalysed by 3-dehydro-L-gulonate-6-phosphate decarboxylase: sgbH (C0557_06580).
4. L-Xylulose 5-phosphate <=> L-Ribulose 5-phosphate. L-Ribulose 5-phosphate <=> L-Xylulose 5-phosphate (R03244, EC 5.1.3.22). Catalysed by L-ribulose-5-phosphate 3-epimerase: C0557_06585.
5. L-Ribulose 5-phosphate <=> D-Xylulose 5-phosphate (R05850, EC 5.1.3.4). Catalysed by L-ribulose-5-phosphate 4-epimerase: araD (C0557_02960), araD (C0557_06590).

## Reaction sequence 12 (genes listed for only part of it)
1. L-Aspartate <=> 4-Phospho-L-aspartate. ATP + L-Aspartate <=> ADP + 4-Phospho-L-aspartate (R00480, EC 2.7.2.4). Catalysed by aspartate kinase: C0557_00090, C0557_11765; bifunctional aspartokinase / homoserine dehydrogenase 1: C0557_02720; bifunctional aspartokinase / homoserine dehydrogenase 2: metL (C0557_27000).
2. 4-Phospho-L-aspartate <=> L-Aspartate 4-semialdehyde. L-Aspartate 4-semialdehyde + Orthophosphate + NADP+ <=> 4-Phospho-L-aspartate + NADPH + H+ (R02291, EC 1.2.1.11). Catalysed by aspartate-semialdehyde dehydrogenase: asd (C0557_24540).
3. L-Aspartate 4-semialdehyde <=> L-2,4-Diaminobutanoate. L-Glutamate + L-Aspartate 4-semialdehyde <=> 2-Oxoglutarate + L-2,4-Diaminobutanoate (R06977, EC 2.6.1.76). Catalysed by diaminobutyrate-2-oxoglutarate transaminase: C0557_11770, ectB (C0557_22015).
4. L-2,4-Diaminobutanoate <=> N(gamma)-Acetyldiaminobutyrate. Reaction R06978. No gene is listed for this step.
5. N(gamma)-Acetyldiaminobutyrate <=> Ectoine. Reaction R06979. No gene is listed for this step.

## Reaction sequence 13 (genes listed for only part of it)
1. D-Ribulose 5-phosphate + Formaldehyde <=> D-arabino-Hex-3-ulose 6-phosphate. Reaction R05338. No gene is listed for this step.
2. D-arabino-Hex-3-ulose 6-phosphate <=> D-Fructose 6-phosphate (R05339, EC 5.3.1.27). Catalysed by 6-phospho-3-hexuloisomerase: C0557_20400.
3. D-Fructose 6-phosphate <=> D-Fructose 1,6-bisphosphate. ATP + D-Fructose 6-phosphate <=> ADP + D-Fructose 1,6-bisphosphate (R00756, EC 2.7.1.11). Catalysed by 6-phosphofructokinase 1: pfkA (C0557_26890); 6-phosphofructokinase 2: C0557_09915.
4. D-Fructose 1,6-bisphosphate <=> D-Glyceraldehyde 3-phosphate. Reaction R01068 (C0557_00580, C0557_19965, C0557_19970, C0557_21615, C0557_16685), as in step 5 of reaction sequence 8.

## Further reactions
Acetyl-CoA <=> Malonyl-CoA. ATP + Acetyl-CoA + HCO3- <=> ADP + Orthophosphate + Malonyl-CoA (R00742, EC 6.4.1.2). Catalysed by acetyl-CoA carboxylase, biotin carboxylase subunit: C0557_15895, accC (C0557_23790); acetyl-CoA carboxylase carboxyl transferase subunit alpha: C0557_03545; acetyl-CoA carboxylase carboxyl transferase subunit beta: C0557_17530; acetyl-CoA carboxylase biotin carboxyl carrier protein: C0557_15890, C0557_23785.
3-Hydroxypropionyl-CoA <=> Propenoyl-CoA. 3-Hydroxypropionyl-CoA <=> Propenoyl-CoA + H2O (R03045, EC 4.2.1.17). Catalysed by 3-hydroxyacyl-CoA dehydrogenase / enoyl-CoA hydratase / 3-hydroxybutyryl-CoA epimerase: fadJ (C0557_17620); 3-hydroxyacyl-CoA dehydrogenase / enoyl-CoA hydratase / 3-hydroxybutyryl-CoA epimerase / enoyl-CoA isomerase: fadB (C0557_27500).
Propenoyl-CoA <=> Propanoyl-CoA. Propanoyl-CoA + NADP+ <=> Propenoyl-CoA + NADPH + H+ (R00919, EC 1.3.1.-). Catalysed by acrylyl-CoA reductase (NADPH): C0557_16035.
(R)-Methylmalonyl-CoA <=> Succinyl-CoA (R00833, EC 5.4.99.2). Catalysed by methylmalonyl-CoA mutase: C0557_05940.
Crotonoyl-CoA <=> (S)-3-Hydroxybutanoyl-CoA. (S)-3-Hydroxybutanoyl-CoA <=> Crotonoyl-CoA + H2O (R03026, EC 4.2.1.17). Catalysed by 3-hydroxyacyl-CoA dehydrogenase / enoyl-CoA hydratase / 3-hydroxybutyryl-CoA epimerase: fadJ; 3-hydroxyacyl-CoA dehydrogenase / enoyl-CoA hydratase / 3-hydroxybutyryl-CoA epimerase / enoyl-CoA isomerase: fadB.
(S)-3-Hydroxybutanoyl-CoA <=> Acetoacetyl-CoA. (S)-3-Hydroxybutanoyl-CoA + NAD+ <=> Acetoacetyl-CoA + NADH + H+ (R01975, EC 1.1.1.35). Catalysed by 3-hydroxyacyl-CoA dehydrogenase / enoyl-CoA hydratase / 3-hydroxybutyryl-CoA epimerase: fadJ; 3-hydroxyacyl-CoA dehydrogenase / enoyl-CoA hydratase / 3-hydroxybutyryl-CoA epimerase / enoyl-CoA isomerase: fadB.
Acetoacetyl-CoA <=> Acetyl-CoA. 2 Acetyl-CoA <=> CoA + Acetoacetyl-CoA (R00238, EC 2.3.1.16, 2.3.1.9). Catalysed by acetyl-CoA C-acetyltransferase: C0557_15915, C0557_15935, C0557_21095, C0557_25965; acetyl-CoA acyltransferase: fadA (C0557_27495).
2-Hydroxymuconate <=> gamma-Oxalocrotonate (R03966, EC 5.3.2.6). Catalysed by 4-oxalocrotonate tautomerase: C0557_12215.
Acetaldehyde <=> Acetyl-CoA. Acetaldehyde + CoA + NAD+ <=> Acetyl-CoA + NADH + H+ (R00228, EC 1.2.1.10). Catalysed by acetaldehyde dehydrogenase / alcohol dehydrogenase: C0557_13290.
2-Hydroxy-5-methyl-cis,cis-muconate <=> 2-Oxo-5-methyl-cis-muconate (R05389, EC 5.3.2.6). Catalysed by 4-oxalocrotonate tautomerase: C0557_12215.
Acetoacetyl-CoA <=> (R)-3-Hydroxybutanoyl-CoA. (R)-3-Hydroxybutanoyl-CoA + NADP+ <=> Acetoacetyl-CoA + NADPH + H+ (R01977, EC 1.1.1.36). Catalysed by acetoacetyl-CoA reductase: C0557_25960.
(R)-3-Hydroxybutanoyl-CoA <=> Crotonoyl-CoA. (R)-3-Hydroxybutanoyl-CoA <=> Crotonoyl-CoA + H2O (R03027, EC 4.2.1.55). Catalysed by 3-hydroxybutyryl-CoA dehydratase: C0557_25970.
Oxaloacetate + Acetyl-CoA <=> Citrate. Citrate + CoA <=> Acetyl-CoA + H2O + Oxaloacetate (R00351, EC 2.3.3.1, 2.3.3.5). Catalysed by citrate synthase: gltA (C0557_07090); 2-methylcitrate synthase: C0557_04470.
Isocitrate <=> Oxalosuccinate. Isocitrate + NADP+ <=> Oxalosuccinate + NADPH + H+ (R01899, EC 1.1.1.42). Catalysed by isocitrate dehydrogenase: C0557_09505, C0557_09525.
Oxalosuccinate <=> 2-Oxoglutarate. Oxalosuccinate <=> 2-Oxoglutarate + CO2 (R00268, EC 1.1.1.42). Catalysed by isocitrate dehydrogenase: C0557_09505, C0557_09525.
2-Oxoglutarate <=> L-Glutamate. L-Glutamate + NADP+ + H2O <=> 2-Oxoglutarate + Ammonia + NADPH + H+ (R00248, EC 1.4.1.13, 1.4.1.4). Catalysed by glutamate dehydrogenase (NADP+): C0557_09785; glutamate synthase (NADPH) large chain: C0557_23615; glutamate synthase (NADPH) small chain: C0557_23620.
5-Oxopentanoate <=> Glutarate. 5-Oxopentanoate + NAD+ + H2O <=> Glutarate + NADH + H+ (R02401, EC 1.2.1.20). Catalysed by succinate-semialdehyde dehydrogenase / glutarate-semialdehyde dehydrogenase: C0557_02425, C0557_09435, gabD (C0557_23695).
L-Lysine <=> D-Lysine (R00460, EC 5.1.1.10). Catalysed by amino-acid racemase: C0557_21030.
2-Oxoadipate <=> (R)-2-Hydroxyglutarate. 2-Oxoadipate + Oxygen <=> (R)-2-Hydroxyglutarate + CO2 (R13011, EC 1.13.11.93). Catalysed by 2-oxoadipate dioxygenase/decarboxylase: C0557_12645.
(R)-2-Hydroxyglutarate <=> 2-Oxoglutarate (R13036, EC 1.1.-.-). Catalysed by (R)-2-hydroxyglutarate dehydrogenase: C0557_10390.
5-Carboxy-2-pentenoyl-CoA <=> (3S)-3-Hydroxyadipyl-CoA. 5-Carboxy-2-pentenoyl-CoA + H2O <=> (3S)-3-Hydroxyadipyl-CoA (R06942, EC 4.2.1.17). Catalysed by 3-hydroxyacyl-CoA dehydrogenase / enoyl-CoA hydratase / 3-hydroxybutyryl-CoA epimerase: fadJ; 3-hydroxyacyl-CoA dehydrogenase / enoyl-CoA hydratase / 3-hydroxybutyryl-CoA epimerase / enoyl-CoA isomerase: fadB.
(3S)-3-Hydroxyadipyl-CoA <=> 3-Oxoadipyl-CoA. (3S)-3-Hydroxyadipyl-CoA + NAD+ <=> 3-Oxoadipyl-CoA + NADH + H+ (R06941, EC 1.1.1.157, 1.1.1.35). Catalysed by 3-hydroxybutyryl-CoA dehydrogenase: C0557_22785; 3-hydroxyacyl-CoA dehydrogenase / enoyl-CoA hydratase / 3-hydroxybutyryl-CoA epimerase: fadJ; 3-hydroxyacyl-CoA dehydrogenase / enoyl-CoA hydratase / 3-hydroxybutyryl-CoA epimerase / enoyl-CoA isomerase: fadB.
3-Oxoadipyl-CoA <=> Succinyl-CoA. Succinyl-CoA + Acetyl-CoA <=> CoA + 3-Oxoadipyl-CoA (R00829, EC 2.3.1.16). Catalysed by acetyl-CoA acyltransferase: fadA.
Acetate <=> Acetyl-CoA. ATP + Acetate + CoA <=> AMP + Diphosphate + Acetyl-CoA (R00235, EC 6.2.1.1). Catalysed by acetyl-CoA synthetase: acs (C0557_00535).
CO2 <=> Formate. CO2 + Hydrogen <=> Formate (R12754, EC 1.17.98.5). Catalysed by formate dehydrogenase (hydrogenase) / hydrogen-dependent carbon dioxide reductase: C0557_00560, C0557_20055.
10-Formyltetrahydrofolate <=> 5,10-Methenyltetrahydrofolate. 5,10-Methenyltetrahydrofolate + H2O <=> 10-Formyltetrahydrofolate + H+ (R01655, EC 3.5.4.9). Catalysed by methylenetetrahydrofolate dehydrogenase (NADP+) / methenyltetrahydrofolate cyclohydrolase: C0557_05855.
5,10-Methenyltetrahydrofolate <=> 5,10-Methylenetetrahydrofolate. 5,10-Methylenetetrahydrofolate + NADP+ <=> 5,10-Methenyltetrahydrofolate + NADPH (R01220, EC 1.5.1.5). Catalysed by methylenetetrahydrofolate dehydrogenase (NADP+) / methenyltetrahydrofolate cyclohydrolase: C0557_05855.
5,10-Methylenetetrahydrofolate <=> 5-Methyltetrahydrofolate. 5-Methyltetrahydrofolate + NAD+ <=> 5,10-Methylenetetrahydrofolate + NADH + H+ (R07168, EC 1.5.1.54). Catalysed by methylenetetrahydrofolate reductase (NADH): metF (C0557_27005).
Cadaverine <=> 5-Aminopentanal. Cadaverine + 2-Oxoglutarate <=> 5-Aminopentanal + L-Glutamate (R12214, EC 2.6.1.82). Catalysed by putrescine aminotransferase: C0557_04240, ygjG (C0557_23035).
5-Aminopentanal <=> 5-Aminopentanoate. 5-Aminopentanal + NAD+ + H2O <=> 5-Aminopentanoate + NADH + H+ (R12215, EC 1.2.1.19). Catalysed by aminobutyraldehyde dehydrogenase: patD (C0557_12365).
(2R)-3-Sulfolactate <=> 3-Sulfopyruvate. (2R)-3-Sulfolactate + NAD+ <=> 3-Sulfopyruvate + NADH + H+ (R07136, EC 1.1.1.37). Catalysed by malate dehydrogenase: C0557_23670.
6-Phospho-D-gluconate <=> 2-Dehydro-3-deoxy-6-phospho-D-gluconate. 6-Phospho-D-gluconate <=> 2-Dehydro-3-deoxy-6-phospho-D-gluconate + H2O (R02036, EC 4.2.1.12). Catalysed by phosphogluconate dehydratase: edd (C0557_14830).
Oxaloacetate <=> Phosphoenolpyruvate. ATP + Oxaloacetate <=> ADP + Phosphoenolpyruvate + CO2 (R00341, EC 4.1.1.49). Catalysed by phosphoenolpyruvate carboxykinase (ATP): pckA (C0557_24420).
(S)-Malate <=> Pyruvate + CO2. (S)-Malate + NADP+ <=> Pyruvate + CO2 + NADPH + H+ (R00216, EC 1.1.1.40). Catalysed by malate dehydrogenase (oxaloacetate-decarboxylating)(NADP+): C0557_18360.
Nitrite <=> Ammonia. Ammonia + 3 NADP+ + 2 H2O <=> Nitrite + 3 NADPH + 3 H+ (R00789, EC 1.7.1.4). Catalysed by nitrite reductase [NAD(P)H]: nirD.
Acetaldehyde <=> Acetate. Acetaldehyde + NAD+ + H2O <=> Acetate + NADH + H+ (R00710, EC 1.2.1.3). Catalysed by aldehyde dehydrogenase (NAD+): C0557_11480.
Acetaldehyde <=> Acetate. Acetaldehyde + NADP+ + H2O <=> Acetate + NADPH + H+ (R00711, EC 1.2.1.-). Catalysed by aldehyde dehydrogenase: C0557_14160.
Acetylene <=> Ethylene. Acetylene + Reduced ferredoxin + 2 H+ + ATP + H2O <=> Ethylene + Oxidized ferredoxin + ADP + Orthophosphate (R05496, EC 1.18.6.1). Catalysed by nitrogenase delta subunit: anfG (C0557_14200); nitrogenase molybdenum-iron protein alpha chain: nifD (C0557_11585), anfD (C0557_14205); nitrogenase iron protein NifH: nifH (C0557_11590), nifH (C0557_14210); nitrogenase molybdenum-iron protein beta chain: nifK (C0557_11580), anfK (C0557_14195).
Glycolaldehyde <=> Glycolate. Glycolaldehyde + NAD+ + H2O <=> Glycolate + NADH + H+ (R01333, EC 1.2.1.21). Catalysed by lactaldehyde dehydrogenase / glycolaldehyde dehydrogenase: C0557_12785.
Glycolate <=> Glyoxylate. Glycolate + NADP+ <=> Glyoxylate + NADPH + H+ (R00465, EC 1.1.1.79). Catalysed by glyoxylate/hydroxypyruvate/2-ketogluconate reductase: C0557_25335; glyoxylate/hydroxypyruvate reductase: C0557_08960, C0557_13725.
Glycolate <=> Glyoxylate. Glycolate + NAD+ <=> Glyoxylate + NADH + H+ (R00717, EC 1.1.1.29). Catalysed by glycerate dehydrogenase: C0557_04725.
(S)-Malate <=> Glyoxylate. (S)-Malate + CoA <=> Acetyl-CoA + H2O + Glyoxylate (R00472, EC 2.3.3.9). Catalysed by malate synthase: C0557_00020.
Pyruvate <=> Phosphoenolpyruvate. ATP + Pyruvate <=> ADP + Phosphoenolpyruvate (R00200, EC 2.7.1.40). Catalysed by pyruvate kinase: C0557_10460, pyk (C0557_14845).
Pyruvate <=> Acetyl-CoA. Pyruvate + CoA + NAD+ <=> Acetyl-CoA + CO2 + NADH + H+ (R00209, EC 1.2.1.104). Catalysed by pyruvate dehydrogenase E1 component: aceE (C0557_03230); dihydrolipoyl dehydrogenase: lpdA (C0557_03240); pyruvate dehydrogenase E2 component (dihydrolipoyllysine-residue acetyltransferase): aceF (C0557_03235).
Pyruvate <=> Acetyl-CoA. Acetyl-CoA + Formate <=> CoA + Pyruvate (R00212, EC 2.3.1.54). Catalysed by formate C-acetyltransferase: pflB (C0557_08190).
Pyruvate + Succinate semialdehyde <=> 2,4-Dihydroxyhept-2-enedioate. Succinate semialdehyde + Pyruvate <=> 2,4-Dihydroxyhept-2-enedioate (R01647, EC 4.1.2.52). Catalysed by 4-hydroxy-2-oxoheptanedioate aldolase: C0557_02000.
Succinate semialdehyde <=> Succinate. Succinate semialdehyde + NAD+ + H2O <=> Succinate + NADH + H+ (R00713, EC 1.2.1.16, 1.2.1.24). Catalysed by succinate-semialdehyde dehydrogenase / glutarate-semialdehyde dehydrogenase: C0557_02425, C0557_09435, gabD; succinate-semialdehyde dehydrogenase: C0557_11415.
Succinate semialdehyde <=> Succinate. Succinate semialdehyde + NADP+ + H2O <=> Succinate + NADPH + H+ (R00714, EC 1.2.1.16, 1.2.1.79). Catalysed by succinate-semialdehyde dehydrogenase / glutarate-semialdehyde dehydrogenase: C0557_02425, C0557_09435, gabD; succinate-semialdehyde dehydrogenase: C0557_11415.
(S)-3-Hydroxybutanoyl-CoA <=> Acetoacetyl-CoA. (S)-3-Hydroxybutanoyl-CoA + NADP+ <=> Acetoacetyl-CoA + NADPH + H+ (R01976, EC 1.1.1.157). Catalysed by 3-hydroxybutyryl-CoA dehydrogenase: C0557_22785.
L-Glutamate <=> L-Glutamine. 2 L-Glutamate + NADP+ <=> L-Glutamine + 2-Oxoglutarate + NADPH + H+ (R00114, EC 1.4.1.13). Catalysed by glutamate synthase (NADPH) large chain: C0557_23615; glutamate synthase (NADPH) small chain: C0557_23620.
2-Oxoglutarate <=> Succinyl-CoA. 2-Oxoglutarate + CoA + NAD+ <=> Succinyl-CoA + CO2 + NADH + H+ (R08549, EC 1.2.1.105). Catalysed by 2-oxoglutarate dehydrogenase E1 component: C0557_07120; dihydrolipoyl dehydrogenase: lpdA; 2-oxoglutarate dehydrogenase E2 component (dihydrolipoamide succinyltransferase): C0557_07125.
4-Aminobutanoate <=> Succinate semialdehyde. 4-Aminobutanoate + 2-Oxoglutarate <=> Succinate semialdehyde + L-Glutamate (R01648, EC 2.6.1.19). Catalysed by 4-aminobutyrate aminotransferase: C0557_24715.
L-Glutamate <=> L-Glutamyl-tRNA(Glu). tRNA(Glu) + L-Glutamate + ATP <=> L-Glutamyl-tRNA(Glu) + Diphosphate + AMP (R05578, EC 6.1.1.17). Catalysed by glutamyl-tRNA synthetase: C0557_18215.
L-Glutamyl-tRNA(Glu) <=> (S)-4-Amino-5-oxopentanoate. L-Glutamyl-tRNA(Glu) + NADPH + H+ <=> (S)-4-Amino-5-oxopentanoate + tRNA(Glu) + NADP+ (R04109, EC 1.2.1.70). Catalysed by glutamyl-tRNA reductase: C0557_13460.
(S)-4-Amino-5-oxopentanoate <=> 5-Aminolevulinate. 5-Aminolevulinate <=> (S)-4-Amino-5-oxopentanoate (R02272, EC 5.4.3.8). Catalysed by glutamate-1-semialdehyde 2,1-aminomutase: hemL (C0557_03390).
5-Aminolevulinate <=> Porphobilinogen. 2 5-Aminolevulinate <=> Porphobilinogen + 2 H2O (R00036, EC 4.2.1.24). Catalysed by porphobilinogen synthase: C0557_04750.

This pathway is Microbial metabolism in diverse environments - Kosakonia sp. MUSA4.
KEGG pathway kou01120
Class: Pathway map
